KBase model GCF_000212375.1: Glycine, serine and threonine metabolism
Organism: Porphyromonas asaccharolytica DSM 20707
16 reactions and 15 genes.
The model file names no subsystems; reactions are grouped by the subsystem or pathway that their identifiers have in BiGG, VMH, KEGG or MetaCyc, so a group may be only a fragment of its pathway.

reaction | equation | compartment | EC | gene rule | PMID
ATP:L-aspartate 4-phosphotransferase | ATP + L-Aspartate <=> ADP + 4-Phospho-L-aspartate | cytosol | 2.7.2.4 | PORAS_RS04920 | -
L-Aspartate-4-semialdehyde:NADP+ oxidoreductase (phosphorylating) | NADPH + H+ + 4-Phospho-L-aspartate => NADP + Phosphate + L-Aspartate4-semialdehyde | cytosol | 1.2.1.11 | PORAS_RS06155 | -
L-2,4-diaminobutyrate:2-oxoglutarate 4-aminotransferase | L-Glutamate + L-Aspartate4-semialdehyde => 2-Oxoglutarate + L-2,4-Diaminobutyrate | cytosol | 2.6.1.-, 2.6.1.76 | - | -
3-Phosphoserine:2-oxoglutarate aminotransferase | 2-Oxoglutarate + phosphoserine <=> L-Glutamate + 3-Phosphonooxypyruvate | cytosol | 2.6.1.52 | serC | -
3-Phospho-D-glycerate:NAD+ 2-oxidoreductase | NAD + 3-Phosphoglycerate <=> NADH + H+ + 3-Phosphonooxypyruvate | cytosol | 1.1.1.95 | PORAS_RS06525 and PORAS_RS03980 | -
L-2,4-diaminobutanoate carboxy-lyase | H+ + L-2,4-Diaminobutyrate => CO2 + 1,3-Propanediamine | cytosol | 4.1.1.86 | - | -
O-phospho-L-serine phosphohydrolase | H2O + phosphoserine => Phosphate + L-Serine | cytosol | 3.1.3.3 | PORAS_RS04770 and serB | -
L-serine ammonia-lyase | L-Serine => NH3 + Pyruvate | cytosol | 4.2.1.13, 4.3.1.17, 4.3.1.19 | PORAS_RS00285 | -
5,10-Methylenetetrahydrofolate:glycine hydroxymethyltransferase | H2O + Glycine + 5-10-Methylenetetrahydrofolate <=> L-Serine + Tetrahydrofolate | cytosol | 2.1.2.1 | glyA | -
L-serine hydro-lyase [adding 1-C-(indol-3-yl)glycerol 3-phosphate; L-tryptophan and glyceraldehyde-3-phosphate-forming] | L-Serine + Indoleglycerol phosphate => H2O + L-Tryptophan + Glyceraldehyde3-phosphate | cytosol | 4.2.1.20 | - | -
S-aminomethyldihydrolipoylprotein:(6S)-tetrahydrofolate aminomethyltransferase (ammonia-forming) | Tetrahydrofolate + S-Aminomethyldihydrolipoylprotein => NH3 + 5-10-Methylenetetrahydrofolate + Dihydrolipolprotein | cytosol | 2.1.2.10 | gcvH and gcvT | -
dihydrolipoylprotein:NAD+ oxidoreductase | NAD + Dihydrolipolprotein <=> NADH + H+ + Lipoylprotein | cytosol | 1.8.1.4 | lpdA or (gcvH and gcvP) or gcvH | -
glycine:lipoylprotein oxidoreductase (decarboxylating and acceptor-aminomethylating) | Glycine + H+ + Lipoylprotein => CO2 + S-Aminomethyldihydrolipoylprotein | cytosol | 1.4.4.2 | gcvP | -
L-Threonine:NAD+ oxidoreductase | NAD + L-Threonine <=> NADH + H+ + L-2-Amino-acetoacetate | cytosol | 1.1.1.103 | PORAS_RS05940 | -
Acetyl-CoA:glycine C-acetyltransferase | Acetyl-CoA + Glycine <=> CoA + L-2-Amino-acetoacetate | cytosol | 2.3.1.29 | kbl | -
Succinyl-CoA:glycine C-succinyl-transferase(decarboxylating) | Glycine + H+ + Succinyl-CoA => CoA + CO2 + 5-Aminolevulinate | cytosol | 2.3.1.37 | - | -